modelSCE_Humantransferin (edkerk/pcSecYeastSpecies): Reactions with no subsystem (part 126 of 128)
Organism: Saccharomyces cerevisiae S288C
21260 reactions and 874 genes.

- 3126 H2O + 1563 ATP + 1563 GTP + 66 Ala-tRNA(Ala) + 38 Arg-tRNA(Arg) + 28 Asn-tRNA(Asn) + 49 Asp-tRNA(Asp) + 7 Cys-tRNA(Cys) + 15 Gln-tRNA(Gln) + 57 Glu-tRNA(Glu) + 57 Gly-tRNA(Gly) + 14 His-tRNA(His) + 57 Ile-tRNA(Ile) + 73 Leu-tRNA(Leu) + 51 Lys-tRNA(Lys) + 19 Met-tRNA(Met) + 27 Phe-tRNA(Phe) + 42 Pro-tRNA(Pro) + 69 Ser-tRNA(Ser) + 41 Thr-tRNA(Thr) + Trp-tRNA(Trp) + 18 Tyr-tRNA(Tyr) + 52 Val-tRNA(Val) -> 3126 H+ + 3126 phosphate + 1563 ADP + 1563 GDP + 66 tRNA(Ala) + 38 tRNA(Arg) + 28 tRNA(Asn) + 49 tRNA(Asp) + 7 tRNA(Cys) + 15 tRNA(Gln) + 57 tRNA(Glu) + 57 tRNA(Gly) + 14 tRNA(His) + 57 tRNA(Ile) + 73 tRNA(Leu) + 51 tRNA(Lys) + 19 tRNA(Met) + 27 tRNA(Phe) + 42 tRNA(Pro) + 69 tRNA(Ser) + 41 tRNA(Thr) + tRNA(Trp) + 18 tRNA(Tyr) + 52 tRNA(Val) + YLR397C_peptide in the cytoplasm. r_YLR397C_peptide_translation, no gene assigned.
- 458 H2O + 229 ATP + 229 GTP + 10 Ala-tRNA(Ala) + 11 Arg-tRNA(Arg) + 4 Asn-tRNA(Asn) + 4 Asp-tRNA(Asp) + 2 Gln-tRNA(Gln) + 11 Glu-tRNA(Glu) + 6 Gly-tRNA(Gly) + 3 His-tRNA(His) + 4 Ile-tRNA(Ile) + 11 Leu-tRNA(Leu) + 13 Lys-tRNA(Lys) + 3 Met-tRNA(Met) + 3 Phe-tRNA(Phe) + 4 Pro-tRNA(Pro) + 4 Ser-tRNA(Ser) + 4 Thr-tRNA(Thr) + Trp-tRNA(Trp) + 3 Tyr-tRNA(Tyr) + 13 Val-tRNA(Val) -> 458 H+ + 458 phosphate + 229 ADP + 229 GDP + 10 tRNA(Ala) + 11 tRNA(Arg) + 4 tRNA(Asn) + 4 tRNA(Asp) + 2 tRNA(Gln) + 11 tRNA(Glu) + 6 tRNA(Gly) + 3 tRNA(His) + 4 tRNA(Ile) + 11 tRNA(Leu) + 13 tRNA(Lys) + 3 tRNA(Met) + 3 tRNA(Phe) + 4 tRNA(Pro) + 4 tRNA(Ser) + 4 tRNA(Thr) + tRNA(Trp) + 3 tRNA(Tyr) + 13 tRNA(Val) + YLR406C_peptide in the cytoplasm. r_YLR406C_peptide_translation, no gene assigned.
- 3762 H2O + 1881 ATP + 1881 GTP + 53 Ala-tRNA(Ala) + 50 Arg-tRNA(Arg) + 43 Asn-tRNA(Asn) + 61 Asp-tRNA(Asp) + 8 Cys-tRNA(Cys) + 31 Gln-tRNA(Gln) + 51 Glu-tRNA(Glu) + 67 Gly-tRNA(Gly) + 24 His-tRNA(His) + 64 Ile-tRNA(Ile) + 82 Leu-tRNA(Leu) + 63 Lys-tRNA(Lys) + 18 Met-tRNA(Met) + 50 Phe-tRNA(Phe) + 28 Pro-tRNA(Pro) + 90 Ser-tRNA(Ser) + 63 Thr-tRNA(Thr) + 10 Trp-tRNA(Trp) + 23 Tyr-tRNA(Tyr) + 61 Val-tRNA(Val) -> 3762 H+ + 3762 phosphate + 1881 ADP + 1881 GDP + 53 tRNA(Ala) + 50 tRNA(Arg) + 43 tRNA(Asn) + 61 tRNA(Asp) + 8 tRNA(Cys) + 31 tRNA(Gln) + 51 tRNA(Glu) + 67 tRNA(Gly) + 24 tRNA(His) + 64 tRNA(Ile) + 82 tRNA(Leu) + 63 tRNA(Lys) + 18 tRNA(Met) + 50 tRNA(Phe) + 28 tRNA(Pro) + 90 tRNA(Ser) + 63 tRNA(Thr) + 10 tRNA(Trp) + 23 tRNA(Tyr) + 61 tRNA(Val) + YLR409C_peptide in the cytoplasm. r_YLR409C_peptide_translation, no gene assigned.
- 630 H2O + 315 ATP + 315 GTP + 4 Ala-tRNA(Ala) + 6 Arg-tRNA(Arg) + 10 Asn-tRNA(Asn) + 9 Asp-tRNA(Asp) + 2 Cys-tRNA(Cys) + 5 Gln-tRNA(Gln) + 21 Glu-tRNA(Glu) + 8 Gly-tRNA(Gly) + 11 Ile-tRNA(Ile) + 11 Leu-tRNA(Leu) + 11 Lys-tRNA(Lys) + 6 Met-tRNA(Met) + 7 Phe-tRNA(Phe) + 9 Pro-tRNA(Pro) + 17 Ser-tRNA(Ser) + 4 Thr-tRNA(Thr) + 4 Trp-tRNA(Trp) + 3 Tyr-tRNA(Tyr) + 9 Val-tRNA(Val) -> 630 H+ + 630 phosphate + 315 ADP + 315 GDP + 4 tRNA(Ala) + 6 tRNA(Arg) + 10 tRNA(Asn) + 9 tRNA(Asp) + 2 tRNA(Cys) + 5 tRNA(Gln) + 21 tRNA(Glu) + 8 tRNA(Gly) + 11 tRNA(Ile) + 11 tRNA(Leu) + 11 tRNA(Lys) + 6 tRNA(Met) + 7 tRNA(Phe) + 9 tRNA(Pro) + 17 tRNA(Ser) + 4 tRNA(Thr) + 4 tRNA(Trp) + 3 tRNA(Tyr) + 9 tRNA(Val) + YLR421C_peptide in the cytoplasm. r_YLR421C_peptide_translation, no gene assigned.
- 8930 H2O + 4465 ATP + 4465 GTP + 134 Ala-tRNA(Ala) + 110 Arg-tRNA(Arg) + 145 Asn-tRNA(Asn) + 133 Asp-tRNA(Asp) + 31 Cys-tRNA(Cys) + 84 Gln-tRNA(Gln) + 138 Glu-tRNA(Glu) + 87 Gly-tRNA(Gly) + 42 His-tRNA(His) + 146 Ile-tRNA(Ile) + 211 Leu-tRNA(Leu) + 188 Lys-tRNA(Lys) + 43 Met-tRNA(Met) + 102 Phe-tRNA(Phe) + 108 Pro-tRNA(Pro) + 210 Ser-tRNA(Ser) + 110 Thr-tRNA(Thr) + 19 Trp-tRNA(Trp) + 63 Tyr-tRNA(Tyr) + 128 Val-tRNA(Val) -> 8930 H+ + 8930 phosphate + 4465 ADP + 4465 GDP + 134 tRNA(Ala) + 110 tRNA(Arg) + 145 tRNA(Asn) + 133 tRNA(Asp) + 31 tRNA(Cys) + 84 tRNA(Gln) + 138 tRNA(Glu) + 87 tRNA(Gly) + 42 tRNA(His) + 146 tRNA(Ile) + 211 tRNA(Leu) + 188 tRNA(Lys) + 43 tRNA(Met) + 102 tRNA(Phe) + 108 tRNA(Pro) + 210 tRNA(Ser) + 110 tRNA(Thr) + 19 tRNA(Trp) + 63 tRNA(Tyr) + 128 tRNA(Val) + YLR430W_peptide in the cytoplasm. r_YLR430W_peptide_translation, no gene assigned.
- 1026 H2O + 513 ATP + 513 GTP + 15 Ala-tRNA(Ala) + 15 Arg-tRNA(Arg) + 11 Asn-tRNA(Asn) + 13 Asp-tRNA(Asp) + Cys-tRNA(Cys) + 11 Gln-tRNA(Gln) + 16 Glu-tRNA(Glu) + 16 Gly-tRNA(Gly) + 6 His-tRNA(His) + 14 Ile-tRNA(Ile) + 22 Leu-tRNA(Leu) + 34 Lys-tRNA(Lys) + 5 Met-tRNA(Met) + 11 Phe-tRNA(Phe) + 5 Pro-tRNA(Pro) + 16 Ser-tRNA(Ser) + 17 Thr-tRNA(Thr) + 2 Trp-tRNA(Trp) + 2 Tyr-tRNA(Tyr) + 24 Val-tRNA(Val) -> 1026 H+ + 1026 phosphate + 513 ADP + 513 GDP + 15 tRNA(Ala) + 15 tRNA(Arg) + 11 tRNA(Asn) + 13 tRNA(Asp) + tRNA(Cys) + 11 tRNA(Gln) + 16 tRNA(Glu) + 16 tRNA(Gly) + 6 tRNA(His) + 14 tRNA(Ile) + 22 tRNA(Leu) + 34 tRNA(Lys) + 5 tRNA(Met) + 11 tRNA(Phe) + 5 tRNA(Pro) + 16 tRNA(Ser) + 17 tRNA(Thr) + 2 tRNA(Trp) + 2 tRNA(Tyr) + 24 tRNA(Val) + YLR441C_peptide in the cytoplasm. r_YLR441C_peptide_translation, no gene assigned.
- 710 H2O + 355 ATP + 355 GTP + 14 Ala-tRNA(Ala) + 10 Arg-tRNA(Arg) + 7 Asn-tRNA(Asn) + 5 Asp-tRNA(Asp) + 7 Gln-tRNA(Gln) + 13 Glu-tRNA(Glu) + 7 Gly-tRNA(Gly) + 2 His-tRNA(His) + 4 Ile-tRNA(Ile) + 20 Leu-tRNA(Leu) + 26 Lys-tRNA(Lys) + 2 Met-tRNA(Met) + 7 Phe-tRNA(Phe) + 10 Pro-tRNA(Pro) + 7 Ser-tRNA(Ser) + 11 Thr-tRNA(Thr) + Trp-tRNA(Trp) + 5 Tyr-tRNA(Tyr) + 19 Val-tRNA(Val) -> 710 H+ + 710 phosphate + 355 ADP + 355 GDP + 14 tRNA(Ala) + 10 tRNA(Arg) + 7 tRNA(Asn) + 5 tRNA(Asp) + 7 tRNA(Gln) + 13 tRNA(Glu) + 7 tRNA(Gly) + 2 tRNA(His) + 4 tRNA(Ile) + 20 tRNA(Leu) + 26 tRNA(Lys) + 2 tRNA(Met) + 7 tRNA(Phe) + 10 tRNA(Pro) + 7 tRNA(Ser) + 11 tRNA(Thr) + tRNA(Trp) + 5 tRNA(Tyr) + 19 tRNA(Val) + YLR448W_peptide in the cytoplasm. r_YLR448W_peptide_translation, no gene assigned.
- 1574 H2O + 787 ATP + 787 GTP + 19 Ala-tRNA(Ala) + 12 Arg-tRNA(Arg) + 15 Asn-tRNA(Asn) + 40 Asp-tRNA(Asp) + Cys-tRNA(Cys) + 10 Gln-tRNA(Gln) + 54 Glu-tRNA(Glu) + 26 Gly-tRNA(Gly) + 3 His-tRNA(His) + 19 Ile-tRNA(Ile) + 24 Leu-tRNA(Leu) + 47 Lys-tRNA(Lys) + 7 Met-tRNA(Met) + 9 Phe-tRNA(Phe) + 22 Pro-tRNA(Pro) + 30 Ser-tRNA(Ser) + 18 Thr-tRNA(Thr) + Trp-tRNA(Trp) + 12 Tyr-tRNA(Tyr) + 24 Val-tRNA(Val) -> 1574 H+ + 1574 phosphate + 787 ADP + 787 GDP + 19 tRNA(Ala) + 12 tRNA(Arg) + 15 tRNA(Asn) + 40 tRNA(Asp) + tRNA(Cys) + 10 tRNA(Gln) + 54 tRNA(Glu) + 26 tRNA(Gly) + 3 tRNA(His) + 19 tRNA(Ile) + 24 tRNA(Leu) + 47 tRNA(Lys) + 7 tRNA(Met) + 9 tRNA(Phe) + 22 tRNA(Pro) + 30 tRNA(Ser) + 18 tRNA(Thr) + tRNA(Trp) + 12 tRNA(Tyr) + 24 tRNA(Val) + YLR449W_peptide in the cytoplasm. r_YLR449W_peptide_translation, no gene assigned.
- 550 H2O + 275 ATP + 275 GTP + 6 Ala-tRNA(Ala) + 17 Arg-tRNA(Arg) + 6 Asn-tRNA(Asn) + 7 Asp-tRNA(Asp) + Cys-tRNA(Cys) + 7 Gln-tRNA(Gln) + 7 Glu-tRNA(Glu) + 6 Gly-tRNA(Gly) + His-tRNA(His) + 7 Ile-tRNA(Ile) + 15 Leu-tRNA(Leu) + 14 Lys-tRNA(Lys) + 3 Met-tRNA(Met) + 2 Phe-tRNA(Phe) + 4 Pro-tRNA(Pro) + 10 Ser-tRNA(Ser) + 8 Thr-tRNA(Thr) + 5 Tyr-tRNA(Tyr) + 11 Val-tRNA(Val) -> 550 H+ + 550 phosphate + 275 ADP + 275 GDP + 6 tRNA(Ala) + 17 tRNA(Arg) + 6 tRNA(Asn) + 7 tRNA(Asp) + tRNA(Cys) + 7 tRNA(Gln) + 7 tRNA(Glu) + 6 tRNA(Gly) + tRNA(His) + 7 tRNA(Ile) + 15 tRNA(Leu) + 14 tRNA(Lys) + 3 tRNA(Met) + 2 tRNA(Phe) + 4 tRNA(Pro) + 10 tRNA(Ser) + 8 tRNA(Thr) + 5 tRNA(Tyr) + 11 tRNA(Val) + YML024W_peptide in the cytoplasm. r_YML024W_peptide_translation, no gene assigned.
- 590 H2O + 295 ATP + 295 GTP + 7 Ala-tRNA(Ala) + 16 Arg-tRNA(Arg) + 9 Asn-tRNA(Asn) + 8 Asp-tRNA(Asp) + Cys-tRNA(Cys) + 8 Gln-tRNA(Gln) + 7 Glu-tRNA(Glu) + 10 Gly-tRNA(Gly) + 7 His-tRNA(His) + 10 Ile-tRNA(Ile) + 15 Leu-tRNA(Leu) + 11 Lys-tRNA(Lys) + 3 Met-tRNA(Met) + 3 Phe-tRNA(Phe) + 2 Pro-tRNA(Pro) + 4 Ser-tRNA(Ser) + 10 Thr-tRNA(Thr) + 2 Trp-tRNA(Trp) + 4 Tyr-tRNA(Tyr) + 10 Val-tRNA(Val) -> 590 H+ + 590 phosphate + 295 ADP + 295 GDP + 7 tRNA(Ala) + 16 tRNA(Arg) + 9 tRNA(Asn) + 8 tRNA(Asp) + tRNA(Cys) + 8 tRNA(Gln) + 7 tRNA(Glu) + 10 tRNA(Gly) + 7 tRNA(His) + 10 tRNA(Ile) + 15 tRNA(Leu) + 11 tRNA(Lys) + 3 tRNA(Met) + 3 tRNA(Phe) + 2 tRNA(Pro) + 4 tRNA(Ser) + 10 tRNA(Thr) + 2 tRNA(Trp) + 4 tRNA(Tyr) + 10 tRNA(Val) + YML026C_peptide in the cytoplasm. r_YML026C_peptide_translation, no gene assigned.
- 1026 H2O + 513 ATP + 513 GTP + 15 Ala-tRNA(Ala) + 16 Arg-tRNA(Arg) + 13 Asn-tRNA(Asn) + 13 Asp-tRNA(Asp) + Cys-tRNA(Cys) + 10 Gln-tRNA(Gln) + 16 Glu-tRNA(Glu) + 15 Gly-tRNA(Gly) + 6 His-tRNA(His) + 13 Ile-tRNA(Ile) + 23 Leu-tRNA(Leu) + 33 Lys-tRNA(Lys) + 5 Met-tRNA(Met) + 11 Phe-tRNA(Phe) + 5 Pro-tRNA(Pro) + 16 Ser-tRNA(Ser) + 16 Thr-tRNA(Thr) + 2 Trp-tRNA(Trp) + 2 Tyr-tRNA(Tyr) + 25 Val-tRNA(Val) -> 1026 H+ + 1026 phosphate + 513 ADP + 513 GDP + 15 tRNA(Ala) + 16 tRNA(Arg) + 13 tRNA(Asn) + 13 tRNA(Asp) + tRNA(Cys) + 10 tRNA(Gln) + 16 tRNA(Glu) + 15 tRNA(Gly) + 6 tRNA(His) + 13 tRNA(Ile) + 23 tRNA(Leu) + 33 tRNA(Lys) + 5 tRNA(Met) + 11 tRNA(Phe) + 5 tRNA(Pro) + 16 tRNA(Ser) + 16 tRNA(Thr) + 2 tRNA(Trp) + 2 tRNA(Tyr) + 25 tRNA(Val) + YML063W_peptide in the cytoplasm. r_YML063W_peptide_translation, no gene assigned.
- 710 H2O + 355 ATP + 355 GTP + 16 Ala-tRNA(Ala) + 10 Arg-tRNA(Arg) + 8 Asn-tRNA(Asn) + 5 Asp-tRNA(Asp) + 6 Gln-tRNA(Gln) + 13 Glu-tRNA(Glu) + 7 Gly-tRNA(Gly) + 2 His-tRNA(His) + 6 Ile-tRNA(Ile) + 19 Leu-tRNA(Leu) + 27 Lys-tRNA(Lys) + 3 Met-tRNA(Met) + 7 Phe-tRNA(Phe) + 9 Pro-tRNA(Pro) + 9 Ser-tRNA(Ser) + 7 Thr-tRNA(Thr) + Trp-tRNA(Trp) + 5 Tyr-tRNA(Tyr) + 17 Val-tRNA(Val) -> 710 H+ + 710 phosphate + 355 ADP + 355 GDP + 16 tRNA(Ala) + 10 tRNA(Arg) + 8 tRNA(Asn) + 5 tRNA(Asp) + 6 tRNA(Gln) + 13 tRNA(Glu) + 7 tRNA(Gly) + 2 tRNA(His) + 6 tRNA(Ile) + 19 tRNA(Leu) + 27 tRNA(Lys) + 3 tRNA(Met) + 7 tRNA(Phe) + 9 tRNA(Pro) + 9 tRNA(Ser) + 7 tRNA(Thr) + tRNA(Trp) + 5 tRNA(Tyr) + 17 tRNA(Val) + YML073C_peptide in the cytoplasm. r_YML073C_peptide_translation, no gene assigned.
- 1650 H2O + 825 ATP + 825 GTP + 18 Ala-tRNA(Ala) + 12 Arg-tRNA(Arg) + 10 Asn-tRNA(Asn) + 45 Asp-tRNA(Asp) + 12 Gln-tRNA(Gln) + 73 Glu-tRNA(Glu) + 28 Gly-tRNA(Gly) + 3 His-tRNA(His) + 24 Ile-tRNA(Ile) + 22 Leu-tRNA(Leu) + 48 Lys-tRNA(Lys) + 9 Met-tRNA(Met) + 11 Phe-tRNA(Phe) + 24 Pro-tRNA(Pro) + 22 Ser-tRNA(Ser) + 17 Thr-tRNA(Thr) + Trp-tRNA(Trp) + 10 Tyr-tRNA(Tyr) + 23 Val-tRNA(Val) -> 1650 H+ + 1650 phosphate + 825 ADP + 825 GDP + 18 tRNA(Ala) + 12 tRNA(Arg) + 10 tRNA(Asn) + 45 tRNA(Asp) + 12 tRNA(Gln) + 73 tRNA(Glu) + 28 tRNA(Gly) + 3 tRNA(His) + 24 tRNA(Ile) + 22 tRNA(Leu) + 48 tRNA(Lys) + 9 tRNA(Met) + 11 tRNA(Phe) + 24 tRNA(Pro) + 22 tRNA(Ser) + 17 tRNA(Thr) + tRNA(Trp) + 10 tRNA(Tyr) + 23 tRNA(Val) + YML074C_peptide in the cytoplasm. r_YML074C_peptide_translation, no gene assigned.
- 1006 H2O + 503 ATP + 503 GTP + 18 Ala-tRNA(Ala) + 9 Arg-tRNA(Arg) + 6 Asn-tRNA(Asn) + 14 Asp-tRNA(Asp) + 6 Gln-tRNA(Gln) + 17 Glu-tRNA(Glu) + 23 Gly-tRNA(Gly) + 3 His-tRNA(His) + 15 Ile-tRNA(Ile) + 26 Leu-tRNA(Leu) + 18 Lys-tRNA(Lys) + 5 Met-tRNA(Met) + 9 Phe-tRNA(Phe) + 12 Pro-tRNA(Pro) + 23 Ser-tRNA(Ser) + 19 Thr-tRNA(Thr) + 2 Trp-tRNA(Trp) + 10 Tyr-tRNA(Tyr) + 16 Val-tRNA(Val) -> 1006 H+ + 1006 phosphate + 503 ADP + 503 GDP + 18 tRNA(Ala) + 9 tRNA(Arg) + 6 tRNA(Asn) + 14 tRNA(Asp) + 6 tRNA(Gln) + 17 tRNA(Glu) + 23 tRNA(Gly) + 3 tRNA(His) + 15 tRNA(Ile) + 26 tRNA(Leu) + 18 tRNA(Lys) + 5 tRNA(Met) + 9 tRNA(Phe) + 12 tRNA(Pro) + 23 tRNA(Ser) + 19 tRNA(Thr) + 2 tRNA(Trp) + 10 tRNA(Tyr) + 16 tRNA(Val) + YML092C_peptide in the cytoplasm. r_YML092C_peptide_translation, no gene assigned.
- 3602 H2O + 1801 ATP + 1801 GTP + 53 Ala-tRNA(Ala) + 56 Arg-tRNA(Arg) + 63 Asn-tRNA(Asn) + 89 Asp-tRNA(Asp) + 40 Gln-tRNA(Gln) + 113 Glu-tRNA(Glu) + 38 Gly-tRNA(Gly) + 11 His-tRNA(His) + 38 Ile-tRNA(Ile) + 59 Leu-tRNA(Leu) + 99 Lys-tRNA(Lys) + 27 Met-tRNA(Met) + 18 Phe-tRNA(Phe) + 25 Pro-tRNA(Pro) + 74 Ser-tRNA(Ser) + 39 Thr-tRNA(Thr) + 7 Trp-tRNA(Trp) + 12 Tyr-tRNA(Tyr) + 39 Val-tRNA(Val) -> 3602 H+ + 3602 phosphate + 1801 ADP + 1801 GDP + 53 tRNA(Ala) + 56 tRNA(Arg) + 63 tRNA(Asn) + 89 tRNA(Asp) + 40 tRNA(Gln) + 113 tRNA(Glu) + 38 tRNA(Gly) + 11 tRNA(His) + 38 tRNA(Ile) + 59 tRNA(Leu) + 99 tRNA(Lys) + 27 tRNA(Met) + 18 tRNA(Phe) + 25 tRNA(Pro) + 74 tRNA(Ser) + 39 tRNA(Thr) + 7 tRNA(Trp) + 12 tRNA(Tyr) + 39 tRNA(Val) + YML093W_peptide in the cytoplasm. r_YML093W_peptide_translation, no gene assigned.
- 3234 H2O + 1617 ATP + 1617 GTP + 43 Ala-tRNA(Ala) + 38 Arg-tRNA(Arg) + 41 Asn-tRNA(Asn) + 72 Asp-tRNA(Asp) + 5 Cys-tRNA(Cys) + 19 Gln-tRNA(Gln) + 74 Glu-tRNA(Glu) + 41 Gly-tRNA(Gly) + 19 His-tRNA(His) + 53 Ile-tRNA(Ile) + 67 Leu-tRNA(Leu) + 69 Lys-tRNA(Lys) + 14 Met-tRNA(Met) + 19 Phe-tRNA(Phe) + 48 Pro-tRNA(Pro) + 64 Ser-tRNA(Ser) + 40 Thr-tRNA(Thr) + 14 Trp-tRNA(Trp) + 27 Tyr-tRNA(Tyr) + 41 Val-tRNA(Val) -> 3234 H+ + 3234 phosphate + 1617 ADP + 1617 GDP + 43 tRNA(Ala) + 38 tRNA(Arg) + 41 tRNA(Asn) + 72 tRNA(Asp) + 5 tRNA(Cys) + 19 tRNA(Gln) + 74 tRNA(Glu) + 41 tRNA(Gly) + 19 tRNA(His) + 53 tRNA(Ile) + 67 tRNA(Leu) + 69 tRNA(Lys) + 14 tRNA(Met) + 19 tRNA(Phe) + 48 tRNA(Pro) + 64 tRNA(Ser) + 40 tRNA(Thr) + 14 tRNA(Trp) + 27 tRNA(Tyr) + 41 tRNA(Val) + YMR049C_peptide in the cytoplasm. r_YMR049C_peptide_translation, no gene assigned.
- 2058 H2O + 1029 ATP + 1029 GTP + 35 Ala-tRNA(Ala) + 33 Arg-tRNA(Arg) + 27 Asn-tRNA(Asn) + 27 Asp-tRNA(Asp) + 5 Cys-tRNA(Cys) + 24 Gln-tRNA(Gln) + 24 Glu-tRNA(Glu) + 24 Gly-tRNA(Gly) + 15 His-tRNA(His) + 24 Ile-tRNA(Ile) + 47 Leu-tRNA(Leu) + 31 Lys-tRNA(Lys) + 9 Met-tRNA(Met) + 20 Phe-tRNA(Phe) + 22 Pro-tRNA(Pro) + 52 Ser-tRNA(Ser) + 35 Thr-tRNA(Thr) + 7 Trp-tRNA(Trp) + 15 Tyr-tRNA(Tyr) + 38 Val-tRNA(Val) -> 2058 H+ + 2058 phosphate + 1029 ADP + 1029 GDP + 35 tRNA(Ala) + 33 tRNA(Arg) + 27 tRNA(Asn) + 27 tRNA(Asp) + 5 tRNA(Cys) + 24 tRNA(Gln) + 24 tRNA(Glu) + 24 tRNA(Gly) + 15 tRNA(His) + 24 tRNA(Ile) + 47 tRNA(Leu) + 31 tRNA(Lys) + 9 tRNA(Met) + 20 tRNA(Phe) + 22 tRNA(Pro) + 52 tRNA(Ser) + 35 tRNA(Thr) + 7 tRNA(Trp) + 15 tRNA(Tyr) + 38 tRNA(Val) + YMR093W_peptide in the cytoplasm. r_YMR093W_peptide_translation, no gene assigned.
- 1282 H2O + 641 ATP + 641 GTP + 35 Ala-tRNA(Ala) + 10 Arg-tRNA(Arg) + 15 Asn-tRNA(Asn) + 25 Asp-tRNA(Asp) + 2 Cys-tRNA(Cys) + 12 Gln-tRNA(Gln) + 9 Glu-tRNA(Glu) + 22 Gly-tRNA(Gly) + 7 His-tRNA(His) + 16 Ile-tRNA(Ile) + 29 Leu-tRNA(Leu) + 19 Lys-tRNA(Lys) + 8 Met-tRNA(Met) + 10 Phe-tRNA(Phe) + 8 Pro-tRNA(Pro) + 28 Ser-tRNA(Ser) + 23 Thr-tRNA(Thr) + 11 Trp-tRNA(Trp) + 7 Tyr-tRNA(Tyr) + 24 Val-tRNA(Val) -> 1282 H+ + 1282 phosphate + 641 ADP + 641 GDP + 35 tRNA(Ala) + 10 tRNA(Arg) + 15 tRNA(Asn) + 25 tRNA(Asp) + 2 tRNA(Cys) + 12 tRNA(Gln) + 9 tRNA(Glu) + 22 tRNA(Gly) + 7 tRNA(His) + 16 tRNA(Ile) + 29 tRNA(Leu) + 19 tRNA(Lys) + 8 tRNA(Met) + 10 tRNA(Phe) + 8 tRNA(Pro) + 28 tRNA(Ser) + 23 tRNA(Thr) + 11 tRNA(Trp) + 7 tRNA(Tyr) + 24 tRNA(Val) + YMR116C_peptide in the cytoplasm. r_YMR116C_peptide_translation, no gene assigned.
- 822 H2O + 411 ATP + 411 GTP + 15 Ala-tRNA(Ala) + 33 Arg-tRNA(Arg) + 13 Asn-tRNA(Asn) + 5 Asp-tRNA(Asp) + Cys-tRNA(Cys) + 9 Gln-tRNA(Gln) + 9 Glu-tRNA(Glu) + 13 Gly-tRNA(Gly) + 5 His-tRNA(His) + 6 Ile-tRNA(Ile) + 13 Leu-tRNA(Leu) + 22 Lys-tRNA(Lys) + 2 Met-tRNA(Met) + 4 Phe-tRNA(Phe) + 7 Pro-tRNA(Pro) + 6 Ser-tRNA(Ser) + 10 Thr-tRNA(Thr) + 5 Trp-tRNA(Trp) + 12 Tyr-tRNA(Tyr) + 15 Val-tRNA(Val) -> 822 H+ + 822 phosphate + 411 ADP + 411 GDP + 15 tRNA(Ala) + 33 tRNA(Arg) + 13 tRNA(Asn) + 5 tRNA(Asp) + tRNA(Cys) + 9 tRNA(Gln) + 9 tRNA(Glu) + 13 tRNA(Gly) + 5 tRNA(His) + 6 tRNA(Ile) + 13 tRNA(Leu) + 22 tRNA(Lys) + 2 tRNA(Met) + 4 tRNA(Phe) + 7 tRNA(Pro) + 6 tRNA(Ser) + 10 tRNA(Thr) + 5 tRNA(Trp) + 12 tRNA(Tyr) + 15 tRNA(Val) + YMR121C_peptide in the cytoplasm. r_YMR121C_peptide_translation, no gene assigned.
- 5074 H2O + 2537 ATP + 2537 GTP + 58 Ala-tRNA(Ala) + 69 Arg-tRNA(Arg) + 60 Asn-tRNA(Asn) + 81 Asp-tRNA(Asp) + 10 Cys-tRNA(Cys) + 47 Gln-tRNA(Gln) + 128 Glu-tRNA(Glu) + 69 Gly-tRNA(Gly) + 25 His-tRNA(His) + 81 Ile-tRNA(Ile) + 98 Leu-tRNA(Leu) + 123 Lys-tRNA(Lys) + 34 Met-tRNA(Met) + 56 Phe-tRNA(Phe) + 64 Pro-tRNA(Pro) + 87 Ser-tRNA(Ser) + 66 Thr-tRNA(Thr) + 6 Trp-tRNA(Trp) + 35 Tyr-tRNA(Tyr) + 71 Val-tRNA(Val) -> 5074 H+ + 5074 phosphate + 2537 ADP + 2537 GDP + 58 tRNA(Ala) + 69 tRNA(Arg) + 60 tRNA(Asn) + 81 tRNA(Asp) + 10 tRNA(Cys) + 47 tRNA(Gln) + 128 tRNA(Glu) + 69 tRNA(Gly) + 25 tRNA(His) + 81 tRNA(Ile) + 98 tRNA(Leu) + 123 tRNA(Lys) + 34 tRNA(Met) + 56 tRNA(Phe) + 64 tRNA(Pro) + 87 tRNA(Ser) + 66 tRNA(Thr) + 6 tRNA(Trp) + 35 tRNA(Tyr) + 71 tRNA(Val) + YMR128W_peptide in the cytoplasm. r_YMR128W_peptide_translation, no gene assigned.
- 802 H2O + 401 ATP + 401 GTP + 33 Ala-tRNA(Ala) + 26 Arg-tRNA(Arg) + 8 Asn-tRNA(Asn) + 7 Asp-tRNA(Asp) + 9 Gln-tRNA(Gln) + 14 Glu-tRNA(Glu) + 8 Gly-tRNA(Gly) + 4 His-tRNA(His) + 10 Ile-tRNA(Ile) + 11 Leu-tRNA(Leu) + 20 Lys-tRNA(Lys) + 2 Met-tRNA(Met) + 8 Phe-tRNA(Phe) + 9 Pro-tRNA(Pro) + 6 Ser-tRNA(Ser) + 7 Thr-tRNA(Thr) + Trp-tRNA(Trp) + 3 Tyr-tRNA(Tyr) + 14 Val-tRNA(Val) -> 802 H+ + 802 phosphate + 401 ADP + 401 GDP + 33 tRNA(Ala) + 26 tRNA(Arg) + 8 tRNA(Asn) + 7 tRNA(Asp) + 9 tRNA(Gln) + 14 tRNA(Glu) + 8 tRNA(Gly) + 4 tRNA(His) + 10 tRNA(Ile) + 11 tRNA(Leu) + 20 tRNA(Lys) + 2 tRNA(Met) + 8 tRNA(Phe) + 9 tRNA(Pro) + 6 tRNA(Ser) + 7 tRNA(Thr) + tRNA(Trp) + 3 tRNA(Tyr) + 14 tRNA(Val) + YMR142C_peptide in the cytoplasm. r_YMR142C_peptide_translation, no gene assigned.
- 578 H2O + 289 ATP + 289 GTP + 12 Ala-tRNA(Ala) + 10 Arg-tRNA(Arg) + 3 Asn-tRNA(Asn) + 5 Asp-tRNA(Asp) + 6 Gln-tRNA(Gln) + 6 Glu-tRNA(Glu) + 12 Gly-tRNA(Gly) + 3 His-tRNA(His) + 8 Ile-tRNA(Ile) + 11 Leu-tRNA(Leu) + 17 Lys-tRNA(Lys) + 2 Met-tRNA(Met) + 6 Phe-tRNA(Phe) + 6 Pro-tRNA(Pro) + 11 Ser-tRNA(Ser) + 6 Thr-tRNA(Thr) + 6 Tyr-tRNA(Tyr) + 14 Val-tRNA(Val) -> 578 H+ + 578 phosphate + 289 ADP + 289 GDP + 12 tRNA(Ala) + 10 tRNA(Arg) + 3 tRNA(Asn) + 5 tRNA(Asp) + 6 tRNA(Gln) + 6 tRNA(Glu) + 12 tRNA(Gly) + 3 tRNA(His) + 8 tRNA(Ile) + 11 tRNA(Leu) + 17 tRNA(Lys) + 2 tRNA(Met) + 6 tRNA(Phe) + 6 tRNA(Pro) + 11 tRNA(Ser) + 6 tRNA(Thr) + 6 tRNA(Tyr) + 14 tRNA(Val) + YMR143W_peptide in the cytoplasm. r_YMR143W_peptide_translation, no gene assigned.
- 406 H2O + 203 ATP + 203 GTP + 11 Ala-tRNA(Ala) + 12 Arg-tRNA(Arg) + 5 Asn-tRNA(Asn) + Asp-tRNA(Asp) + 5 Glu-tRNA(Glu) + 7 Gly-tRNA(Gly) + His-tRNA(His) + 8 Ile-tRNA(Ile) + 6 Leu-tRNA(Leu) + 14 Lys-tRNA(Lys) + 4 Met-tRNA(Met) + 2 Phe-tRNA(Phe) + 3 Pro-tRNA(Pro) + 8 Ser-tRNA(Ser) + 6 Thr-tRNA(Thr) + 2 Tyr-tRNA(Tyr) + 6 Val-tRNA(Val) -> 406 H+ + 406 phosphate + 203 ADP + 203 GDP + 11 tRNA(Ala) + 12 tRNA(Arg) + 5 tRNA(Asn) + tRNA(Asp) + 5 tRNA(Glu) + 7 tRNA(Gly) + tRNA(His) + 8 tRNA(Ile) + 6 tRNA(Leu) + 14 tRNA(Lys) + 4 tRNA(Met) + 2 tRNA(Phe) + 3 tRNA(Pro) + 8 tRNA(Ser) + 6 tRNA(Thr) + 2 tRNA(Tyr) + 6 tRNA(Val) + YMR194W_peptide in the cytoplasm. r_YMR194W_peptide_translation, no gene assigned.
- 6922 H2O + 3461 ATP + 3461 GTP + 97 Ala-tRNA(Ala) + 66 Arg-tRNA(Arg) + 83 Asn-tRNA(Asn) + 128 Asp-tRNA(Asp) + 12 Cys-tRNA(Cys) + 43 Gln-tRNA(Gln) + 144 Glu-tRNA(Glu) + 88 Gly-tRNA(Gly) + 31 His-tRNA(His) + 131 Ile-tRNA(Ile) + 159 Leu-tRNA(Leu) + 181 Lys-tRNA(Lys) + 13 Met-tRNA(Met) + 69 Phe-tRNA(Phe) + 50 Pro-tRNA(Pro) + 162 Ser-tRNA(Ser) + 98 Thr-tRNA(Thr) + 11 Trp-tRNA(Trp) + 34 Tyr-tRNA(Tyr) + 130 Val-tRNA(Val) -> 6922 H+ + 6922 phosphate + 3461 ADP + 3461 GDP + 97 tRNA(Ala) + 66 tRNA(Arg) + 83 tRNA(Asn) + 128 tRNA(Asp) + 12 tRNA(Cys) + 43 tRNA(Gln) + 144 tRNA(Glu) + 88 tRNA(Gly) + 31 tRNA(His) + 131 tRNA(Ile) + 159 tRNA(Leu) + 181 tRNA(Lys) + 13 tRNA(Met) + 69 tRNA(Phe) + 50 tRNA(Pro) + 162 tRNA(Ser) + 98 tRNA(Thr) + 11 tRNA(Trp) + 34 tRNA(Tyr) + 130 tRNA(Val) + YMR229C_peptide in the cytoplasm. r_YMR229C_peptide_translation, no gene assigned.
- 426 H2O + 213 ATP + 213 GTP + 3 Ala-tRNA(Ala) + 6 Arg-tRNA(Arg) + 5 Asn-tRNA(Asn) + 2 Asp-tRNA(Asp) + 10 Gln-tRNA(Gln) + 10 Glu-tRNA(Glu) + 4 Gly-tRNA(Gly) + 3 His-tRNA(His) + 5 Ile-tRNA(Ile) + 9 Leu-tRNA(Leu) + 9 Lys-tRNA(Lys) + 3 Met-tRNA(Met) + 3 Phe-tRNA(Phe) + 5 Pro-tRNA(Pro) + 4 Ser-tRNA(Ser) + 6 Thr-tRNA(Thr) + Trp-tRNA(Trp) + 11 Tyr-tRNA(Tyr) + 7 Val-tRNA(Val) -> 426 H+ + 426 phosphate + 213 ADP + 213 GDP + 3 tRNA(Ala) + 6 tRNA(Arg) + 5 tRNA(Asn) + 2 tRNA(Asp) + 10 tRNA(Gln) + 10 tRNA(Glu) + 4 tRNA(Gly) + 3 tRNA(His) + 5 tRNA(Ile) + 9 tRNA(Leu) + 9 tRNA(Lys) + 3 tRNA(Met) + 3 tRNA(Phe) + 5 tRNA(Pro) + 4 tRNA(Ser) + 6 tRNA(Thr) + tRNA(Trp) + 11 tRNA(Tyr) + 7 tRNA(Val) + YMR230W_peptide in the cytoplasm. r_YMR230W_peptide_translation, no gene assigned.
- 694 H2O + 347 ATP + 347 GTP + 12 Ala-tRNA(Ala) + 16 Arg-tRNA(Arg) + 5 Asn-tRNA(Asn) + 5 Asp-tRNA(Asp) + 7 Gln-tRNA(Gln) + 10 Glu-tRNA(Glu) + 4 Gly-tRNA(Gly) + 7 His-tRNA(His) + 10 Ile-tRNA(Ile) + 9 Leu-tRNA(Leu) + 19 Lys-tRNA(Lys) + 5 Met-tRNA(Met) + 10 Phe-tRNA(Phe) + 7 Pro-tRNA(Pro) + 12 Ser-tRNA(Ser) + 9 Thr-tRNA(Thr) + 2 Trp-tRNA(Trp) + 9 Tyr-tRNA(Tyr) + 15 Val-tRNA(Val) -> 694 H+ + 694 phosphate + 347 ADP + 347 GDP + 12 tRNA(Ala) + 16 tRNA(Arg) + 5 tRNA(Asn) + 5 tRNA(Asp) + 7 tRNA(Gln) + 10 tRNA(Glu) + 4 tRNA(Gly) + 7 tRNA(His) + 10 tRNA(Ile) + 9 tRNA(Leu) + 19 tRNA(Lys) + 5 tRNA(Met) + 10 tRNA(Phe) + 7 tRNA(Pro) + 12 tRNA(Ser) + 9 tRNA(Thr) + 2 tRNA(Trp) + 9 tRNA(Tyr) + 15 tRNA(Val) + YMR242C_peptide in the cytoplasm. r_YMR242C_peptide_translation, no gene assigned.
- 2066 H2O + 1033 ATP + 1033 GTP + 23 Ala-tRNA(Ala) + 26 Arg-tRNA(Arg) + 26 Asn-tRNA(Asn) + 35 Asp-tRNA(Asp) + 10 Cys-tRNA(Cys) + 21 Gln-tRNA(Gln) + 39 Glu-tRNA(Glu) + 30 Gly-tRNA(Gly) + 19 His-tRNA(His) + 18 Ile-tRNA(Ile) + 42 Leu-tRNA(Leu) + 50 Lys-tRNA(Lys) + 15 Met-tRNA(Met) + 24 Phe-tRNA(Phe) + 24 Pro-tRNA(Pro) + 33 Ser-tRNA(Ser) + 21 Thr-tRNA(Thr) + 8 Trp-tRNA(Trp) + 19 Tyr-tRNA(Tyr) + 33 Val-tRNA(Val) -> 2066 H+ + 2066 phosphate + 1033 ADP + 1033 GDP + 23 tRNA(Ala) + 26 tRNA(Arg) + 26 tRNA(Asn) + 35 tRNA(Asp) + 10 tRNA(Cys) + 21 tRNA(Gln) + 39 tRNA(Glu) + 30 tRNA(Gly) + 19 tRNA(His) + 18 tRNA(Ile) + 42 tRNA(Leu) + 50 tRNA(Lys) + 15 tRNA(Met) + 24 tRNA(Phe) + 24 tRNA(Pro) + 33 tRNA(Ser) + 21 tRNA(Thr) + 8 tRNA(Trp) + 19 tRNA(Tyr) + 33 tRNA(Val) + YMR285C_peptide in the cytoplasm. r_YMR285C_peptide_translation, no gene assigned.
- 2026 H2O + 1013 ATP + 1013 GTP + 34 Ala-tRNA(Ala) + 28 Arg-tRNA(Arg) + 23 Asn-tRNA(Asn) + 24 Asp-tRNA(Asp) + 5 Cys-tRNA(Cys) + 22 Gln-tRNA(Gln) + 33 Glu-tRNA(Glu) + 31 Gly-tRNA(Gly) + 8 His-tRNA(His) + 34 Ile-tRNA(Ile) + 53 Leu-tRNA(Leu) + 45 Lys-tRNA(Lys) + 10 Met-tRNA(Met) + 24 Phe-tRNA(Phe) + 26 Pro-tRNA(Pro) + 29 Ser-tRNA(Ser) + 35 Thr-tRNA(Thr) + Trp-tRNA(Trp) + 14 Tyr-tRNA(Tyr) + 27 Val-tRNA(Val) -> 2026 H+ + 2026 phosphate + 1013 ADP + 1013 GDP + 34 tRNA(Ala) + 28 tRNA(Arg) + 23 tRNA(Asn) + 24 tRNA(Asp) + 5 tRNA(Cys) + 22 tRNA(Gln) + 33 tRNA(Glu) + 31 tRNA(Gly) + 8 tRNA(His) + 34 tRNA(Ile) + 53 tRNA(Leu) + 45 tRNA(Lys) + 10 tRNA(Met) + 24 tRNA(Phe) + 26 tRNA(Pro) + 29 tRNA(Ser) + 35 tRNA(Thr) + tRNA(Trp) + 14 tRNA(Tyr) + 27 tRNA(Val) + YMR290C_peptide in the cytoplasm. r_YMR290C_peptide_translation, no gene assigned.
- 942 H2O + 471 ATP + 471 GTP + 20 Ala-tRNA(Ala) + 12 Arg-tRNA(Arg) + 11 Asn-tRNA(Asn) + 14 Asp-tRNA(Asp) + 3 Cys-tRNA(Cys) + 10 Gln-tRNA(Gln) + 12 Glu-tRNA(Glu) + 21 Gly-tRNA(Gly) + 4 His-tRNA(His) + 14 Ile-tRNA(Ile) + 26 Leu-tRNA(Leu) + 14 Lys-tRNA(Lys) + 3 Met-tRNA(Met) + 7 Phe-tRNA(Phe) + 6 Pro-tRNA(Pro) + 17 Ser-tRNA(Ser) + 14 Thr-tRNA(Thr) + 12 Tyr-tRNA(Tyr) + 15 Val-tRNA(Val) -> 942 H+ + 942 phosphate + 471 ADP + 471 GDP + 20 tRNA(Ala) + 12 tRNA(Arg) + 11 tRNA(Asn) + 14 tRNA(Asp) + 3 tRNA(Cys) + 10 tRNA(Gln) + 12 tRNA(Glu) + 21 tRNA(Gly) + 4 tRNA(His) + 14 tRNA(Ile) + 26 tRNA(Leu) + 14 tRNA(Lys) + 3 tRNA(Met) + 7 tRNA(Phe) + 6 tRNA(Pro) + 17 tRNA(Ser) + 14 tRNA(Thr) + 12 tRNA(Tyr) + 15 tRNA(Val) + YMR314W_peptide in the cytoplasm. r_YMR314W_peptide_translation, no gene assigned.
- 1294 H2O + 647 ATP + 647 GTP + 21 Ala-tRNA(Ala) + 25 Arg-tRNA(Arg) + 21 Asn-tRNA(Asn) + 13 Asp-tRNA(Asp) + 2 Cys-tRNA(Cys) + 10 Gln-tRNA(Gln) + 34 Glu-tRNA(Glu) + 14 Gly-tRNA(Gly) + 4 His-tRNA(His) + 29 Ile-tRNA(Ile) + 30 Leu-tRNA(Leu) + 33 Lys-tRNA(Lys) + 3 Met-tRNA(Met) + 11 Phe-tRNA(Phe) + 10 Pro-tRNA(Pro) + 22 Ser-tRNA(Ser) + 16 Thr-tRNA(Thr) + 4 Tyr-tRNA(Tyr) + 21 Val-tRNA(Val) -> 1294 H+ + 1294 phosphate + 647 ADP + 647 GDP + 21 tRNA(Ala) + 25 tRNA(Arg) + 21 tRNA(Asn) + 13 tRNA(Asp) + 2 tRNA(Cys) + 10 tRNA(Gln) + 34 tRNA(Glu) + 14 tRNA(Gly) + 4 tRNA(His) + 29 tRNA(Ile) + 30 tRNA(Leu) + 33 tRNA(Lys) + 3 tRNA(Met) + 11 tRNA(Phe) + 10 tRNA(Pro) + 22 tRNA(Ser) + 16 tRNA(Thr) + 4 tRNA(Tyr) + 21 tRNA(Val) + YNL002C_peptide in the cytoplasm. r_YNL002C_peptide_translation, no gene assigned.
- 2478 H2O + 1239 ATP + 1239 GTP + 52 Ala-tRNA(Ala) + 33 Arg-tRNA(Arg) + 28 Asn-tRNA(Asn) + 49 Asp-tRNA(Asp) + 7 Cys-tRNA(Cys) + 19 Gln-tRNA(Gln) + 73 Glu-tRNA(Glu) + 31 Gly-tRNA(Gly) + 10 His-tRNA(His) + 31 Ile-tRNA(Ile) + 48 Leu-tRNA(Leu) + 57 Lys-tRNA(Lys) + 12 Met-tRNA(Met) + 26 Phe-tRNA(Phe) + 27 Pro-tRNA(Pro) + 35 Ser-tRNA(Ser) + 31 Thr-tRNA(Thr) + Trp-tRNA(Trp) + 16 Tyr-tRNA(Tyr) + 33 Val-tRNA(Val) -> 2478 H+ + 2478 phosphate + 1239 ADP + 1239 GDP + 52 tRNA(Ala) + 33 tRNA(Arg) + 28 tRNA(Asn) + 49 tRNA(Asp) + 7 tRNA(Cys) + 19 tRNA(Gln) + 73 tRNA(Glu) + 31 tRNA(Gly) + 10 tRNA(His) + 31 tRNA(Ile) + 48 tRNA(Leu) + 57 tRNA(Lys) + 12 tRNA(Met) + 26 tRNA(Phe) + 27 tRNA(Pro) + 35 tRNA(Ser) + 31 tRNA(Thr) + tRNA(Trp) + 16 tRNA(Tyr) + 33 tRNA(Val) + YNL061W_peptide in the cytoplasm. r_YNL061W_peptide_translation, no gene assigned.
- 770 H2O + 385 ATP + 385 GTP + 7 Ala-tRNA(Ala) + 11 Arg-tRNA(Arg) + 13 Asn-tRNA(Asn) + 12 Asp-tRNA(Asp) + Cys-tRNA(Cys) + 7 Gln-tRNA(Gln) + 9 Glu-tRNA(Glu) + 12 Gly-tRNA(Gly) + 5 His-tRNA(His) + 18 Ile-tRNA(Ile) + 9 Leu-tRNA(Leu) + 20 Lys-tRNA(Lys) + 5 Met-tRNA(Met) + 7 Phe-tRNA(Phe) + 4 Pro-tRNA(Pro) + 8 Ser-tRNA(Ser) + 11 Thr-tRNA(Thr) + 6 Tyr-tRNA(Tyr) + 27 Val-tRNA(Val) -> 770 H+ + 770 phosphate + 385 ADP + 385 GDP + 7 tRNA(Ala) + 11 tRNA(Arg) + 13 tRNA(Asn) + 12 tRNA(Asp) + tRNA(Cys) + 7 tRNA(Gln) + 9 tRNA(Glu) + 12 tRNA(Gly) + 5 tRNA(His) + 18 tRNA(Ile) + 9 tRNA(Leu) + 20 tRNA(Lys) + 5 tRNA(Met) + 7 tRNA(Phe) + 4 tRNA(Pro) + 8 tRNA(Ser) + 11 tRNA(Thr) + 6 tRNA(Tyr) + 27 tRNA(Val) + YNL067W_peptide in the cytoplasm. r_YNL067W_peptide_translation, no gene assigned.
- 798 H2O + 399 ATP + 399 GTP + 23 Ala-tRNA(Ala) + 17 Arg-tRNA(Arg) + 4 Asn-tRNA(Asn) + 7 Asp-tRNA(Asp) + 5 Gln-tRNA(Gln) + 8 Glu-tRNA(Glu) + 11 Gly-tRNA(Gly) + 4 His-tRNA(His) + 8 Ile-tRNA(Ile) + 17 Leu-tRNA(Leu) + 26 Lys-tRNA(Lys) + 3 Met-tRNA(Met) + 9 Phe-tRNA(Phe) + 8 Pro-tRNA(Pro) + 14 Ser-tRNA(Ser) + 8 Thr-tRNA(Thr) + Trp-tRNA(Trp) + 8 Tyr-tRNA(Tyr) + 18 Val-tRNA(Val) -> 798 H+ + 798 phosphate + 399 ADP + 399 GDP + 23 tRNA(Ala) + 17 tRNA(Arg) + 4 tRNA(Asn) + 7 tRNA(Asp) + 5 tRNA(Gln) + 8 tRNA(Glu) + 11 tRNA(Gly) + 4 tRNA(His) + 8 tRNA(Ile) + 17 tRNA(Leu) + 26 tRNA(Lys) + 3 tRNA(Met) + 9 tRNA(Phe) + 8 tRNA(Pro) + 14 tRNA(Ser) + 8 tRNA(Thr) + tRNA(Trp) + 8 tRNA(Tyr) + 18 tRNA(Val) + YNL069C_peptide in the cytoplasm. r_YNL069C_peptide_translation, no gene assigned.
- 1166 H2O + 583 ATP + 583 GTP + 19 Ala-tRNA(Ala) + 27 Arg-tRNA(Arg) + 13 Asn-tRNA(Asn) + 19 Asp-tRNA(Asp) + 2 Cys-tRNA(Cys) + 17 Gln-tRNA(Gln) + 21 Glu-tRNA(Glu) + 13 Gly-tRNA(Gly) + 9 His-tRNA(His) + 15 Ile-tRNA(Ile) + 29 Leu-tRNA(Leu) + 18 Lys-tRNA(Lys) + 6 Met-tRNA(Met) + 13 Phe-tRNA(Phe) + 12 Pro-tRNA(Pro) + 15 Ser-tRNA(Ser) + 15 Thr-tRNA(Thr) + Trp-tRNA(Trp) + 7 Tyr-tRNA(Tyr) + 20 Val-tRNA(Val) -> 1166 H+ + 1166 phosphate + 583 ADP + 583 GDP + 19 tRNA(Ala) + 27 tRNA(Arg) + 13 tRNA(Asn) + 19 tRNA(Asp) + 2 tRNA(Cys) + 17 tRNA(Gln) + 21 tRNA(Glu) + 13 tRNA(Gly) + 9 tRNA(His) + 15 tRNA(Ile) + 29 tRNA(Leu) + 18 tRNA(Lys) + 6 tRNA(Met) + 13 tRNA(Phe) + 12 tRNA(Pro) + 15 tRNA(Ser) + 15 tRNA(Thr) + tRNA(Trp) + 7 tRNA(Tyr) + 20 tRNA(Val) + YNL075W_peptide in the cytoplasm. r_YNL075W_peptide_translation, no gene assigned.
- 766 H2O + 383 ATP + 383 GTP + 9 Ala-tRNA(Ala) + 13 Arg-tRNA(Arg) + 3 Asn-tRNA(Asn) + 9 Asp-tRNA(Asp) + 13 Gln-tRNA(Gln) + 12 Glu-tRNA(Glu) + 6 Gly-tRNA(Gly) + 3 His-tRNA(His) + 12 Ile-tRNA(Ile) + 21 Leu-tRNA(Leu) + 20 Lys-tRNA(Lys) + 3 Met-tRNA(Met) + 7 Phe-tRNA(Phe) + 11 Pro-tRNA(Pro) + 16 Ser-tRNA(Ser) + 10 Thr-tRNA(Thr) + 4 Tyr-tRNA(Tyr) + 19 Val-tRNA(Val) -> 766 H+ + 766 phosphate + 383 ADP + 383 GDP + 9 tRNA(Ala) + 13 tRNA(Arg) + 3 tRNA(Asn) + 9 tRNA(Asp) + 13 tRNA(Gln) + 12 tRNA(Glu) + 6 tRNA(Gly) + 3 tRNA(His) + 12 tRNA(Ile) + 21 tRNA(Leu) + 20 tRNA(Lys) + 3 tRNA(Met) + 7 tRNA(Phe) + 11 tRNA(Pro) + 16 tRNA(Ser) + 10 tRNA(Thr) + 4 tRNA(Tyr) + 19 tRNA(Val) + YNL096C_peptide in the cytoplasm. r_YNL096C_peptide_translation, no gene assigned.
- 886 H2O + 443 ATP + 443 GTP + 10 Ala-tRNA(Ala) + 8 Arg-tRNA(Arg) + 8 Asn-tRNA(Asn) + 10 Asp-tRNA(Asp) + 9 Gln-tRNA(Gln) + 28 Glu-tRNA(Glu) + 11 Gly-tRNA(Gly) + 6 His-tRNA(His) + 10 Ile-tRNA(Ile) + 19 Leu-tRNA(Leu) + 38 Lys-tRNA(Lys) + 6 Met-tRNA(Met) + 6 Phe-tRNA(Phe) + 6 Pro-tRNA(Pro) + 17 Ser-tRNA(Ser) + 11 Thr-tRNA(Thr) + Trp-tRNA(Trp) + 7 Tyr-tRNA(Tyr) + 10 Val-tRNA(Val) -> 886 H+ + 886 phosphate + 443 ADP + 443 GDP + 10 tRNA(Ala) + 8 tRNA(Arg) + 8 tRNA(Asn) + 10 tRNA(Asp) + 9 tRNA(Gln) + 28 tRNA(Glu) + 11 tRNA(Gly) + 6 tRNA(His) + 10 tRNA(Ile) + 19 tRNA(Leu) + 38 tRNA(Lys) + 6 tRNA(Met) + 6 tRNA(Phe) + 6 tRNA(Pro) + 17 tRNA(Ser) + 11 tRNA(Thr) + tRNA(Trp) + 7 tRNA(Tyr) + 10 tRNA(Val) + YNL110C_peptide in the cytoplasm. r_YNL110C_peptide_translation, no gene assigned.
- 2190 H2O + 1095 ATP + 1095 GTP + 28 Ala-tRNA(Ala) + 48 Arg-tRNA(Arg) + 29 Asn-tRNA(Asn) + 37 Asp-tRNA(Asp) + 5 Cys-tRNA(Cys) + 26 Gln-tRNA(Gln) + 31 Glu-tRNA(Glu) + 68 Gly-tRNA(Gly) + 8 His-tRNA(His) + 36 Ile-tRNA(Ile) + 34 Leu-tRNA(Leu) + 27 Lys-tRNA(Lys) + 13 Met-tRNA(Met) + 15 Phe-tRNA(Phe) + 27 Pro-tRNA(Pro) + 29 Ser-tRNA(Ser) + 27 Thr-tRNA(Thr) + 7 Trp-tRNA(Trp) + 25 Tyr-tRNA(Tyr) + 27 Val-tRNA(Val) -> 2190 H+ + 2190 phosphate + 1095 ADP + 1095 GDP + 28 tRNA(Ala) + 48 tRNA(Arg) + 29 tRNA(Asn) + 37 tRNA(Asp) + 5 tRNA(Cys) + 26 tRNA(Gln) + 31 tRNA(Glu) + 68 tRNA(Gly) + 8 tRNA(His) + 36 tRNA(Ile) + 34 tRNA(Leu) + 27 tRNA(Lys) + 13 tRNA(Met) + 15 tRNA(Phe) + 27 tRNA(Pro) + 29 tRNA(Ser) + 27 tRNA(Thr) + 7 tRNA(Trp) + 25 tRNA(Tyr) + 27 tRNA(Val) + YNL112W_peptide in the cytoplasm. r_YNL112W_peptide_translation, no gene assigned.
- 430 H2O + 215 ATP + 215 GTP + 6 Ala-tRNA(Ala) + 8 Arg-tRNA(Arg) + Asn-tRNA(Asn) + Asp-tRNA(Asp) + 5 Cys-tRNA(Cys) + 9 Gln-tRNA(Gln) + 3 Glu-tRNA(Glu) + 9 Gly-tRNA(Gly) + 4 His-tRNA(His) + 7 Leu-tRNA(Leu) + 23 Lys-tRNA(Lys) + 2 Met-tRNA(Met) + 5 Phe-tRNA(Phe) + 2 Pro-tRNA(Pro) + 2 Ser-tRNA(Ser) + 10 Thr-tRNA(Thr) + 3 Tyr-tRNA(Tyr) + 7 Val-tRNA(Val) -> 430 H+ + 430 phosphate + 215 ADP + 215 GDP + 6 tRNA(Ala) + 8 tRNA(Arg) + tRNA(Asn) + tRNA(Asp) + 5 tRNA(Cys) + 9 tRNA(Gln) + 3 tRNA(Glu) + 9 tRNA(Gly) + 4 tRNA(His) + 7 tRNA(Leu) + 23 tRNA(Lys) + 2 tRNA(Met) + 5 tRNA(Phe) + 2 tRNA(Pro) + 2 tRNA(Ser) + 10 tRNA(Thr) + 3 tRNA(Tyr) + 7 tRNA(Val) + YNL162W_peptide in the cytoplasm. r_YNL162W_peptide_translation, no gene assigned.
- 4446 H2O + 2223 ATP + 2223 GTP + 61 Ala-tRNA(Ala) + 54 Arg-tRNA(Arg) + 48 Asn-tRNA(Asn) + 71 Asp-tRNA(Asp) + 17 Cys-tRNA(Cys) + 42 Gln-tRNA(Gln) + 102 Glu-tRNA(Glu) + 61 Gly-tRNA(Gly) + 21 His-tRNA(His) + 76 Ile-tRNA(Ile) + 115 Leu-tRNA(Leu) + 71 Lys-tRNA(Lys) + 25 Met-tRNA(Met) + 42 Phe-tRNA(Phe) + 51 Pro-tRNA(Pro) + 92 Ser-tRNA(Ser) + 52 Thr-tRNA(Thr) + 9 Trp-tRNA(Trp) + 22 Tyr-tRNA(Tyr) + 79 Val-tRNA(Val) -> 4446 H+ + 4446 phosphate + 2223 ADP + 2223 GDP + 61 tRNA(Ala) + 54 tRNA(Arg) + 48 tRNA(Asn) + 71 tRNA(Asp) + 17 tRNA(Cys) + 42 tRNA(Gln) + 102 tRNA(Glu) + 61 tRNA(Gly) + 21 tRNA(His) + 76 tRNA(Ile) + 115 tRNA(Leu) + 71 tRNA(Lys) + 25 tRNA(Met) + 42 tRNA(Phe) + 51 tRNA(Pro) + 92 tRNA(Ser) + 52 tRNA(Thr) + 9 tRNA(Trp) + 22 tRNA(Tyr) + 79 tRNA(Val) + YNL163C_peptide in the cytoplasm. r_YNL163C_peptide_translation, no gene assigned.
- 966 H2O + 483 ATP + 483 GTP + 28 Ala-tRNA(Ala) + 20 Arg-tRNA(Arg) + 5 Asn-tRNA(Asn) + 9 Asp-tRNA(Asp) + Cys-tRNA(Cys) + 7 Gln-tRNA(Gln) + 22 Glu-tRNA(Glu) + 17 Gly-tRNA(Gly) + 2 His-tRNA(His) + 13 Ile-tRNA(Ile) + 19 Leu-tRNA(Leu) + 18 Lys-tRNA(Lys) + 7 Met-tRNA(Met) + 8 Phe-tRNA(Phe) + 11 Pro-tRNA(Pro) + 9 Ser-tRNA(Ser) + 13 Thr-tRNA(Thr) + 7 Tyr-tRNA(Tyr) + 25 Val-tRNA(Val) -> 966 H+ + 966 phosphate + 483 ADP + 483 GDP + 28 tRNA(Ala) + 20 tRNA(Arg) + 5 tRNA(Asn) + 9 tRNA(Asp) + tRNA(Cys) + 7 tRNA(Gln) + 22 tRNA(Glu) + 17 tRNA(Gly) + 2 tRNA(His) + 13 tRNA(Ile) + 19 tRNA(Leu) + 18 tRNA(Lys) + 7 tRNA(Met) + 8 tRNA(Phe) + 11 tRNA(Pro) + 9 tRNA(Ser) + 13 tRNA(Thr) + 7 tRNA(Tyr) + 25 tRNA(Val) + YNL178W_peptide in the cytoplasm. r_YNL178W_peptide_translation, no gene assigned.
- 2226 H2O + 1113 ATP + 1113 GTP + 25 Ala-tRNA(Ala) + 15 Arg-tRNA(Arg) + 42 Asn-tRNA(Asn) + 31 Asp-tRNA(Asp) + 10 Cys-tRNA(Cys) + 31 Gln-tRNA(Gln) + 34 Glu-tRNA(Glu) + 33 Gly-tRNA(Gly) + 12 His-tRNA(His) + 41 Ile-tRNA(Ile) + 62 Leu-tRNA(Leu) + 37 Lys-tRNA(Lys) + 8 Met-tRNA(Met) + 17 Phe-tRNA(Phe) + 17 Pro-tRNA(Pro) + 48 Ser-tRNA(Ser) + 36 Thr-tRNA(Thr) + 3 Trp-tRNA(Trp) + 18 Tyr-tRNA(Tyr) + 36 Val-tRNA(Val) -> 2226 H+ + 2226 phosphate + 1113 ADP + 1113 GDP + 25 tRNA(Ala) + 15 tRNA(Arg) + 42 tRNA(Asn) + 31 tRNA(Asp) + 10 tRNA(Cys) + 31 tRNA(Gln) + 34 tRNA(Glu) + 33 tRNA(Gly) + 12 tRNA(His) + 41 tRNA(Ile) + 62 tRNA(Leu) + 37 tRNA(Lys) + 8 tRNA(Met) + 17 tRNA(Phe) + 17 tRNA(Pro) + 48 tRNA(Ser) + 36 tRNA(Thr) + 3 tRNA(Trp) + 18 tRNA(Tyr) + 36 tRNA(Val) + YNL182C_peptide in the cytoplasm. r_YNL182C_peptide_translation, no gene assigned.
- 3074 H2O + 1537 ATP + 1537 GTP + 34 Ala-tRNA(Ala) + 44 Arg-tRNA(Arg) + 50 Asn-tRNA(Asn) + 63 Asp-tRNA(Asp) + 3 Cys-tRNA(Cys) + 20 Gln-tRNA(Gln) + 72 Glu-tRNA(Glu) + 51 Gly-tRNA(Gly) + 19 His-tRNA(His) + 49 Ile-tRNA(Ile) + 50 Leu-tRNA(Leu) + 68 Lys-tRNA(Lys) + 16 Met-tRNA(Met) + 29 Phe-tRNA(Phe) + 36 Pro-tRNA(Pro) + 71 Ser-tRNA(Ser) + 33 Thr-tRNA(Thr) + 4 Trp-tRNA(Trp) + 24 Tyr-tRNA(Tyr) + 32 Val-tRNA(Val) -> 3074 H+ + 3074 phosphate + 1537 ADP + 1537 GDP + 34 tRNA(Ala) + 44 tRNA(Arg) + 50 tRNA(Asn) + 63 tRNA(Asp) + 3 tRNA(Cys) + 20 tRNA(Gln) + 72 tRNA(Glu) + 51 tRNA(Gly) + 19 tRNA(His) + 49 tRNA(Ile) + 50 tRNA(Leu) + 68 tRNA(Lys) + 16 tRNA(Met) + 29 tRNA(Phe) + 36 tRNA(Pro) + 71 tRNA(Ser) + 33 tRNA(Thr) + 4 tRNA(Trp) + 24 tRNA(Tyr) + 32 tRNA(Val) + YNL224C_peptide in the cytoplasm. r_YNL224C_peptide_translation, no gene assigned.
- 2366 H2O + 1183 ATP + 1183 GTP + 33 Ala-tRNA(Ala) + 24 Arg-tRNA(Arg) + 40 Asn-tRNA(Asn) + 51 Asp-tRNA(Asp) + 6 Cys-tRNA(Cys) + 19 Gln-tRNA(Gln) + 64 Glu-tRNA(Glu) + 18 Gly-tRNA(Gly) + 10 His-tRNA(His) + 24 Ile-tRNA(Ile) + 45 Leu-tRNA(Leu) + 83 Lys-tRNA(Lys) + 8 Met-tRNA(Met) + 23 Phe-tRNA(Phe) + 11 Pro-tRNA(Pro) + 42 Ser-tRNA(Ser) + 33 Thr-tRNA(Thr) + 6 Trp-tRNA(Trp) + 24 Tyr-tRNA(Tyr) + 27 Val-tRNA(Val) -> 2366 H+ + 2366 phosphate + 1183 ADP + 1183 GDP + 33 tRNA(Ala) + 24 tRNA(Arg) + 40 tRNA(Asn) + 51 tRNA(Asp) + 6 tRNA(Cys) + 19 tRNA(Gln) + 64 tRNA(Glu) + 18 tRNA(Gly) + 10 tRNA(His) + 24 tRNA(Ile) + 45 tRNA(Leu) + 83 tRNA(Lys) + 8 tRNA(Met) + 23 tRNA(Phe) + 11 tRNA(Pro) + 42 tRNA(Ser) + 33 tRNA(Thr) + 6 tRNA(Trp) + 24 tRNA(Tyr) + 27 tRNA(Val) + YNL227C_peptide in the cytoplasm. r_YNL227C_peptide_translation, no gene assigned.
- 750 H2O + 375 ATP + 375 GTP + 20 Ala-tRNA(Ala) + 22 Arg-tRNA(Arg) + 6 Asn-tRNA(Asn) + 6 Asp-tRNA(Asp) + Cys-tRNA(Cys) + 4 Gln-tRNA(Gln) + 5 Glu-tRNA(Glu) + 15 Gly-tRNA(Gly) + 5 His-tRNA(His) + 8 Ile-tRNA(Ile) + 15 Leu-tRNA(Leu) + 19 Lys-tRNA(Lys) + 3 Met-tRNA(Met) + 9 Phe-tRNA(Phe) + 9 Pro-tRNA(Pro) + 9 Ser-tRNA(Ser) + 13 Thr-tRNA(Thr) + 2 Tyr-tRNA(Tyr) + 16 Val-tRNA(Val) -> 750 H+ + 750 phosphate + 375 ADP + 375 GDP + 20 tRNA(Ala) + 22 tRNA(Arg) + 6 tRNA(Asn) + 6 tRNA(Asp) + tRNA(Cys) + 4 tRNA(Gln) + 5 tRNA(Glu) + 15 tRNA(Gly) + 5 tRNA(His) + 8 tRNA(Ile) + 15 tRNA(Leu) + 19 tRNA(Lys) + 3 tRNA(Met) + 9 tRNA(Phe) + 9 tRNA(Pro) + 9 tRNA(Ser) + 13 tRNA(Thr) + 2 tRNA(Tyr) + 16 tRNA(Val) + YNL301C_peptide in the cytoplasm. r_YNL301C_peptide_translation, no gene assigned.
- 582 H2O + 291 ATP + 291 GTP + 14 Ala-tRNA(Ala) + 12 Arg-tRNA(Arg) + 5 Asn-tRNA(Asn) + 8 Asp-tRNA(Asp) + 8 Gln-tRNA(Gln) + 9 Glu-tRNA(Glu) + 15 Gly-tRNA(Gly) + 2 His-tRNA(His) + 10 Ile-tRNA(Ile) + 8 Leu-tRNA(Leu) + 11 Lys-tRNA(Lys) + 4 Met-tRNA(Met) + 3 Phe-tRNA(Phe) + 5 Pro-tRNA(Pro) + 10 Ser-tRNA(Ser) + 2 Thr-tRNA(Thr) + Trp-tRNA(Trp) + 6 Tyr-tRNA(Tyr) + 12 Val-tRNA(Val) -> 582 H+ + 582 phosphate + 291 ADP + 291 GDP + 14 tRNA(Ala) + 12 tRNA(Arg) + 5 tRNA(Asn) + 8 tRNA(Asp) + 8 tRNA(Gln) + 9 tRNA(Glu) + 15 tRNA(Gly) + 2 tRNA(His) + 10 tRNA(Ile) + 8 tRNA(Leu) + 11 tRNA(Lys) + 4 tRNA(Met) + 3 tRNA(Phe) + 5 tRNA(Pro) + 10 tRNA(Ser) + 2 tRNA(Thr) + tRNA(Trp) + 6 tRNA(Tyr) + 12 tRNA(Val) + YNL302C_peptide in the cytoplasm. r_YNL302C_peptide_translation, no gene assigned.
- 2522 H2O + 1261 ATP + 1261 GTP + 33 Ala-tRNA(Ala) + 22 Arg-tRNA(Arg) + 49 Asn-tRNA(Asn) + 34 Asp-tRNA(Asp) + 5 Cys-tRNA(Cys) + 29 Gln-tRNA(Gln) + 41 Glu-tRNA(Glu) + 22 Gly-tRNA(Gly) + 11 His-tRNA(His) + 49 Ile-tRNA(Ile) + 75 Leu-tRNA(Leu) + 45 Lys-tRNA(Lys) + 10 Met-tRNA(Met) + 22 Phe-tRNA(Phe) + 27 Pro-tRNA(Pro) + 68 Ser-tRNA(Ser) + 43 Thr-tRNA(Thr) + 2 Trp-tRNA(Trp) + 16 Tyr-tRNA(Tyr) + 27 Val-tRNA(Val) -> 2522 H+ + 2522 phosphate + 1261 ADP + 1261 GDP + 33 tRNA(Ala) + 22 tRNA(Arg) + 49 tRNA(Asn) + 34 tRNA(Asp) + 5 tRNA(Cys) + 29 tRNA(Gln) + 41 tRNA(Glu) + 22 tRNA(Gly) + 11 tRNA(His) + 49 tRNA(Ile) + 75 tRNA(Leu) + 45 tRNA(Lys) + 10 tRNA(Met) + 22 tRNA(Phe) + 27 tRNA(Pro) + 68 tRNA(Ser) + 43 tRNA(Thr) + 2 tRNA(Trp) + 16 tRNA(Tyr) + 27 tRNA(Val) + YNR038W_peptide in the cytoplasm. r_YNR038W_peptide_translation, no gene assigned.